One subsystem of Flavobacterium_sp_S21_bc17_testmultiplegenomes (TheMEMOLab/SalmonMicrobialGenomeAtlas_SMGA), a genome-scale metabolic model of an organism or community that the file does not name: 3 reactions and 7 genes.

reaction | equation | compartment | EC | gene rule | PMID
Superoxide Dismutase | 2 proton + 2 superoxide -> Hydrogen peroxide + O2 | cytosol | 1.15.1.1 | (Flavobacterium_sp._S21_bc17__testmultiplegenomes.RAST.CDS.3523 or Flavobacterium_sp._S21_bc17__testmultiplegenomes.RAST.CDS.2560) or Flavobacterium_sp._S21_bc17__testmultiplegenomes.RAST.CDS.1000 | -
hydrogen peroxide reductase (thioredoxin) | Hydrogen peroxide + Reduced thioredoxin -> 2 Water + Oxidized thioredoxin | cytosol | 1.11.1.15, 1.11.1.16 | Flavobacterium_sp._S21_bc17__testmultiplegenomes.RAST.CDS.571 or Flavobacterium_sp._S21_bc17__testmultiplegenomes.RAST.CDS.2672 | -
Hydrogen-Peroxide:Hydrogen-Peroxide Oxidoreductase Ec:1.11.1.6 | 2 Hydrogen peroxide -> 2 Water + O2 | cytosol | - | Flavobacterium_sp._S21_bc17__testmultiplegenomes.RAST.CDS.956 or Flavobacterium_sp._S21_bc17__testmultiplegenomes.RAST.CDS.2893 | -

Subsystem: ROS detoxification